Context-specific HBEC model from Recon3D via FASTCORE (MSBIDynamics/HMPV-Host-VBOF): Transport, extracellular (part 2 of 13)
Organism: Homo sapiens
1774 reactions and 285 genes.

142. Y+Lat2 Utilized Transport (r1667)
   Ornithine [cytoplasm] + L-Arginine [extracellular] <=> L-Arginine [cytoplasm] + Ornithine [extracellular]
   Genes: SLC7A6
   Evidence: PMID 14770309, 14770310

143. Transport of Phenylalanine by Y+Lat1 Or Y+Lat2 with Symport of H (PHEyLATthc)
   Proton [extracellular] + L-Arginine [cytoplasm] + L-Phenylalanine [extracellular] => Proton [cytoplasm] + L-Arginine [extracellular] + L-Phenylalanine [cytoplasm]
   Genes: (SLC3A2 and SLC7A6) or (SLC7A7 and SLC3A2)
   Evidence: PMID 11546643, 18195088

144. Putrescine Export via Putrescine/Arginine Exchanger (PTRCARGte), EC 3.6.3.44
   L-Arginine [extracellular] + Putrescine [cytoplasm] => L-Arginine [cytoplasm] + Putrescine [extracellular]
   Genes: SLC3A2 and SLC7A7
   Note: diamine/arginine exporter in colon cells (demonstrated for putrescine, probable mechanism = putrescine/arginine antiport)

145. Diffusion of Putriscine into the Endothelial Cells (PTCRTD)
   Putrescine [extracellular] <=> Putrescine [cytoplasm]
   Evidence: PMID 9505881, 11564949
   Note: putriscine uptake by the cells via passive diffusion, reported to be more rapid at the basolateral side.

146. Transport by Y+Lat-2 into Extracellular Space (ARGN1ASPMDte)
   L-Arginine [extracellular] + N(1)-Acetylspermidine [cytoplasm] => L-Arginine [cytoplasm] + N(1)-Acetylspermidine [extracellular]
   Genes: SLC7A6 and SLC3A2
   Evidence: PMID 18660501
   Note: Transport by DAX, which is a heterodimer composed of SLC3A2 and a y+ LAT light chain

147. Transport of L-Phenylalanine  via Diffusion (PHEtec)
   L-Phenylalanine [extracellular] <=> L-Phenylalanine [cytoplasm]
   Genes: SLC16A10 or SLC43A2 or SLC43A1
   Evidence: PMID 11827462, 14624363, 15659399

148. Amino Acid-Polyamine-Organocation (Apc) Tcdb:2.A.3.8.1 (r1548)
   Glycine [extracellular] + L-Phenylalanine [cytoplasm] <=> Glycine [cytoplasm] + L-Phenylalanine [extracellular]
   Genes: SLC7A5
   Evidence: PMID 14770309, 14770310

149. D-Alanine/Glycine Reversible Antiport (ALADGLYexR)
   D-Alanine [extracellular] + Glycine [cytoplasm] <=> D-Alanine [cytoplasm] + Glycine [extracellular]
   Genes: SLC7A10 and SLC3A2
   Evidence: PMID 10734121, 10863037, 14770310

150. L-Alanine/Glutamine Reversible Antiport (ALADGLNexR)
   D-Alanine [extracellular] + L-Glutamine [cytoplasm] <=> D-Alanine [cytoplasm] + L-Glutamine [extracellular]
   Genes: SLC7A10 and SLC3A2
   Evidence: PMID 10734121, 10863037, 14770310

151. D-Alanine Transport via Proton Symport (DALAt2r)
   Proton [extracellular] + D-Alanine [extracellular] <=> Proton [cytoplasm] + D-Alanine [cytoplasm]
   Genes: SLC36A1
   Evidence: PMID 11390972, 11959859

152. L-Cysteine/L-Glutamine Reversible Exchanger (CYSGLUexR)
   L-Cysteine [extracellular] + L-Glutamine [cytoplasm] <=> L-Cysteine [cytoplasm] + L-Glutamine [extracellular]
   Genes: (SLC3A2 and SLC7A10) or (SLC7A5 and SLC3A2)
   Evidence: PMID 10734121, 10863037, 14770310

153. L-Cysteine/L-Asparagine Na-Dependent Exchange (Asn-L In) (ASNCYSNaEx)
   Sodium [extracellular] + L-Asparagine [extracellular] + L-Cysteine [cytoplasm] => Sodium [cytoplasm] + L-Asparagine [cytoplasm] + L-Cysteine [extracellular]
   Genes: SLC1A5
   Evidence: PMID 14530974
   Note: SAB see Kanai and Hediger 2004 (2003), PMID 14530974

154. Asparagine Transport (Na, H Coupled) (ASNtN1)
   Proton [cytoplasm] + 2 Sodium [extracellular] + L-Asparagine [extracellular] <=> Proton [extracellular] + 2 Sodium [cytoplasm] + L-Asparagine [cytoplasm]
   Genes: SLC38A5 or SLC38A3
   Evidence: PMID 10823827, 12845534
   Note: SAB based om PMID 10823827

155. L-Cysteine/L-Asparagine Na-Dependent Exchange (Cys-L In) (CYSASNNaEx)
   Sodium [extracellular] + L-Asparagine [cytoplasm] + L-Cysteine [extracellular] => Sodium [cytoplasm] + L-Asparagine [extracellular] + L-Cysteine [cytoplasm]
   Genes: SLC1A5
   Evidence: PMID 14530974
   Note: SAB see Kanai and Hediger 2004 (2003), PMID 14530974

156. L-Glutamine/L-Asparagine Na-Dependent Exchange (Asn-L In) (ASNGLNNaEx)
   Sodium [extracellular] + L-Asparagine [extracellular] + L-Glutamine [cytoplasm] => Sodium [cytoplasm] + L-Asparagine [cytoplasm] + L-Glutamine [extracellular]
   Genes: SLC1A5
   Evidence: PMID 14530974
   Note: SAB see Kanai and Hediger 2004 (2003), PMID 14530974

157. L-Glutamine/L-Asparagine Na-Dependent Exchange (Gln-L In) (GLNASNNaEx)
   Sodium [extracellular] + L-Asparagine [cytoplasm] + L-Glutamine [extracellular] => Sodium [cytoplasm] + L-Asparagine [extracellular] + L-Glutamine [cytoplasm]
   Genes: SLC1A5
   Evidence: PMID 14530974
   Note: SAB see Kanai and Hediger 2004 (2003), PMID 14530974

158. L-Serine/L-Asparagine Na-Dependent Exchange (Asn-L In) (ASNSERNaEx)
   Sodium [extracellular] + L-Asparagine [extracellular] + L-Serine [cytoplasm] => Sodium [cytoplasm] + L-Asparagine [cytoplasm] + L-Serine [extracellular]
   Genes: SLC1A5
   Evidence: PMID 14530974
   Note: SAB see Kanai and Hediger 2004 (2003), PMID 14530974

159. L-Serine/L-Asparagine Na-Dependent Exchange (Ser-L In) (SERASNNaEx)
   Sodium [extracellular] + L-Asparagine [cytoplasm] + L-Serine [extracellular] => Sodium [cytoplasm] + L-Asparagine [extracellular] + L-Serine [cytoplasm]
   Genes: SLC1A5
   Evidence: PMID 14530974
   Note: SAB see Kanai and Hediger 2004 (2003), PMID 14530974

160. L-Asparagine Transport in via Sodium Symport (ASNt4)
   Sodium [extracellular] + L-Asparagine [extracellular] => Sodium [cytoplasm] + L-Asparagine [cytoplasm]
   Genes: SLC38A1 or SLC6A14 or SLC38A2 or SLC38A4 or (SLC6A19 and CLTRN) or (SLC6A19 and ACE2)
   Evidence: PMID 10747860, 10891391, 10930503, 11325958, 11342143, 11414754

161. L-Threonine/L-Asparagine Na-Dependent Exchange (Thr-L In) (THRASNNaEx)
   Sodium [extracellular] + L-Asparagine [cytoplasm] + L-Threonine [extracellular] => Sodium [cytoplasm] + L-Asparagine [extracellular] + L-Threonine [cytoplasm]
   Genes: SLC1A5
   Evidence: PMID 14530974
   Note: SAB see Kanai and Hediger 2004 (2003), PMID 14530974

162. L-Threonine/L-Asparagine Na-Dependent Exchange (Asn-L In) (ASNTHRNaEx)
   Sodium [extracellular] + L-Asparagine [extracellular] + L-Threonine [cytoplasm] => Sodium [cytoplasm] + L-Asparagine [cytoplasm] + L-Threonine [extracellular]
   Genes: SLC1A5
   Evidence: PMID 14530974
   Note: SAB see Kanai and Hediger 2004 (2003), PMID 14530974

163. Amino Acid-Polyamine-Organocation (Apc) Tcdb:2.A.3.8.1 (r1553)
   L-Asparagine [cytoplasm] + Glycine [extracellular] <=> L-Asparagine [extracellular] + Glycine [cytoplasm]
   Genes: SLC7A5
   Evidence: PMID 14770309, 14770310

164. Amino Acid-Polyamine-Organocation (Apc) Tcdb:2.A.3.8.1 (r1580)
   L-Asparagine [cytoplasm] + L-Glutamine [extracellular] <=> L-Asparagine [extracellular] + L-Glutamine [cytoplasm]
   Genes: SLC7A5
   Evidence: PMID 14770309, 14770310

165. Amino Acid-Polyamine-Organocation (Apc) Tcdb:2.A.3.8.1 (r1592)
   L-Asparagine [cytoplasm] + L-Serine [extracellular] <=> L-Asparagine [extracellular] + L-Serine [cytoplasm]
   Genes: SLC7A5
   Evidence: PMID 14770309, 14770310

166. Amino Acid-Polyamine-Organocation (Apc) Tcdb:2.A.3.8.1 (r1603)
   L-Asparagine [cytoplasm] + L-Methionine [extracellular] <=> L-Asparagine [extracellular] + L-Methionine [cytoplasm]
   Genes: SLC7A5
   Evidence: PMID 14770309, 14770310

167. Amino Acid-Polyamine-Organocation (Apc) Tcdb:2.A.3.8.1 (r1613)
   L-Asparagine [cytoplasm] + L-Tryptophan [extracellular] <=> L-Asparagine [extracellular] + L-Tryptophan [cytoplasm]
   Genes: SLC7A5
   Evidence: PMID 14770309, 14770310

168. Amino Acid-Polyamine-Organocation (Apc) Tcdb:2.A.3.8.1 (r1622)
   L-Asparagine [cytoplasm] + L-Phenylalanine [extracellular] <=> L-Asparagine [extracellular] + L-Phenylalanine [cytoplasm]
   Genes: SLC7A5
   Evidence: PMID 14770309, 14770310

169. Amino Acid-Polyamine-Organocation (Apc) Tcdb:2.A.3.8.1 (r1630)
   L-Asparagine [cytoplasm] + L-Tyrosine [extracellular] <=> L-Asparagine [extracellular] + L-Tyrosine [cytoplasm]
   Genes: SLC7A5
   Evidence: PMID 14770309, 14770310

170. Amino Acid-Polyamine-Organocation (Apc) Tcdb:2.A.3.8.1 (r1637)
   L-Asparagine [cytoplasm] + L-Cysteine [extracellular] <=> L-Asparagine [extracellular] + L-Cysteine [cytoplasm]
   Genes: SLC7A5
   Evidence: PMID 14770309, 14770310

171. Amino Acid-Polyamine-Organocation (Apc) Tcdb:2.A.3.8.1 (r1643)
   L-Asparagine [cytoplasm] + L-Leucine [extracellular] <=> L-Asparagine [extracellular] + L-Leucine [cytoplasm]
   Genes: SLC7A5
   Evidence: PMID 14770309, 14770310

172. Amino Acid-Polyamine-Organocation (Apc) Tcdb:2.A.3.8.1 (r1648)
   L-Asparagine [cytoplasm] + L-Proline [extracellular] <=> L-Asparagine [extracellular] + L-Proline [cytoplasm]
   Genes: SLC7A5
   Evidence: PMID 14770309, 14770310

173. Amino Acid-Polyamine-Organocation (Apc) Tcdb:2.A.3.8.1 (r1653)
   L-Asparagine [extracellular] + L-Valine [cytoplasm] <=> L-Asparagine [cytoplasm] + L-Valine [extracellular]
   Genes: SLC7A5
   Evidence: PMID 14770309, 14770310

174. Amino Acid-Polyamine-Organocation (Apc) Tcdb:2.A.3.8.1 (r1654)
   L-Asparagine [extracellular] + L-Threonine [cytoplasm] <=> L-Asparagine [cytoplasm] + L-Threonine [extracellular]
   Genes: SLC7A5
   Evidence: PMID 14770309, 14770310

175. Amino Acid-Polyamine-Organocation (Apc) Tcdb:2.A.3.8.1 (r1655)
   L-Asparagine [extracellular] + L-Homoserine [cytoplasm] <=> L-Asparagine [cytoplasm] + L-Homoserine [extracellular]
   Genes: SLC7A5
   Evidence: PMID 14770309, 14770310

176. Amino Acid-Polyamine-Organocation (Apc) Tcdb:2.A.3.8.1 (r1656)
   L-Asparagine [extracellular] + L-Isoleucine [cytoplasm] <=> L-Asparagine [cytoplasm] + L-Isoleucine [extracellular]
   Genes: SLC7A5
   Evidence: PMID 14770309, 14770310

177. Y+Lat2 Utilized Transport (r1682)
   Sodium [extracellular] + L-Asparagine [cytoplasm] + Glycine [extracellular] => Sodium [cytoplasm] + L-Asparagine [extracellular] + Glycine [cytoplasm]
   Genes: SLC7A6
   Evidence: PMID 14770309, 14770310

178. Y+Lat2 Utilized Transport (r1837)
   Sodium [extracellular] + L-Asparagine [extracellular] + Glycine [cytoplasm] => Sodium [cytoplasm] + L-Asparagine [cytoplasm] + Glycine [extracellular]
   Genes: SLC7A6
   Evidence: PMID 14770309, 14770310

179. Y+Lat2 Utilized Transport (r1742)
   Sodium [extracellular] + L-Asparagine [cytoplasm] + L-Methionine [extracellular] => Sodium [cytoplasm] + L-Asparagine [extracellular] + L-Methionine [cytoplasm]
   Genes: SLC7A6
   Evidence: PMID 14770309, 14770310

180. Y+Lat2 Utilized Transport (r1841)
   Sodium [extracellular] + L-Asparagine [extracellular] + L-Methionine [cytoplasm] => Sodium [cytoplasm] + L-Asparagine [cytoplasm] + L-Methionine [extracellular]
   Genes: SLC7A6
   Evidence: PMID 14770309, 14770310

181. Y+Lat2 Utilized Transport (r1757)
   Sodium [extracellular] + L-Asparagine [cytoplasm] + L-Tryptophan [extracellular] => Sodium [cytoplasm] + L-Asparagine [extracellular] + L-Tryptophan [cytoplasm]
   Genes: SLC7A6
   Evidence: PMID 14770309, 14770310

182. Y+Lat2 Utilized Transport (r1842)
   Sodium [extracellular] + L-Asparagine [extracellular] + L-Tryptophan [cytoplasm] => Sodium [cytoplasm] + L-Asparagine [cytoplasm] + L-Tryptophan [extracellular]
   Genes: SLC7A6
   Evidence: PMID 14770309, 14770310

183. Y+Lat2 Utilized Transport (r1772)
   Sodium [extracellular] + L-Asparagine [cytoplasm] + L-Phenylalanine [extracellular] => Sodium [cytoplasm] + L-Asparagine [extracellular] + L-Phenylalanine [cytoplasm]
   Genes: SLC7A6
   Evidence: PMID 14770309, 14770310

184. Y+Lat2 Utilized Transport (r1843)
   Sodium [extracellular] + L-Asparagine [extracellular] + L-Phenylalanine [cytoplasm] => Sodium [cytoplasm] + L-Asparagine [cytoplasm] + L-Phenylalanine [extracellular]
   Genes: SLC7A6
   Evidence: PMID 14770309, 14770310

185. Y+Lat2 Utilized Transport (r1787)
   Sodium [extracellular] + L-Asparagine [cytoplasm] + L-Tyrosine [extracellular] => Sodium [cytoplasm] + L-Asparagine [extracellular] + L-Tyrosine [cytoplasm]
   Genes: SLC7A6
   Evidence: PMID 14770309, 14770310

186. Y+Lat2 Utilized Transport (r1844)
   Sodium [extracellular] + L-Asparagine [extracellular] + L-Tyrosine [cytoplasm] => Sodium [cytoplasm] + L-Asparagine [cytoplasm] + L-Tyrosine [extracellular]
   Genes: SLC7A6
   Evidence: PMID 14770309, 14770310

187. Y+Lat2 Utilized Transport (r1817)
   Sodium [extracellular] + L-Asparagine [cytoplasm] + L-Leucine [extracellular] => Sodium [cytoplasm] + L-Asparagine [extracellular] + L-Leucine [cytoplasm]
   Genes: SLC7A6
   Evidence: PMID 14770309, 14770310

188. Y+Lat2 Utilized Transport (r1846)
   Sodium [extracellular] + L-Asparagine [extracellular] + L-Leucine [cytoplasm] => Sodium [cytoplasm] + L-Asparagine [cytoplasm] + L-Leucine [extracellular]
   Genes: SLC7A6
   Evidence: PMID 14770309, 14770310

189. Y+Lat2 Utilized Transport (r1832)
   Sodium [extracellular] + L-Asparagine [cytoplasm] + L-Proline [extracellular] => Sodium [cytoplasm] + L-Asparagine [extracellular] + L-Proline [cytoplasm]
   Genes: SLC7A6
   Evidence: PMID 14770309, 14770310

190. Y+Lat2 Utilized Transport (r1847)
   Sodium [extracellular] + L-Asparagine [extracellular] + L-Proline [cytoplasm] => Sodium [cytoplasm] + L-Asparagine [cytoplasm] + L-Proline [extracellular]
   Genes: SLC7A6
   Evidence: PMID 14770309, 14770310

191. Y+Lat2 Utilized Transport (r1863)
   Sodium [extracellular] + L-Asparagine [cytoplasm] + L-Valine [extracellular] => Sodium [cytoplasm] + L-Asparagine [extracellular] + L-Valine [cytoplasm]
   Genes: SLC7A6
   Evidence: PMID 14770309, 14770310

192. Y+Lat2 Utilized Transport (r1848)
   Sodium [extracellular] + L-Asparagine [extracellular] + L-Valine [cytoplasm] => Sodium [cytoplasm] + L-Asparagine [cytoplasm] + L-Valine [extracellular]
   Genes: SLC7A6
   Evidence: PMID 14770309, 14770310

193. Y+Lat2 Utilized Transport (r1893)
   Sodium [extracellular] + L-Asparagine [cytoplasm] + L-Homoserine [extracellular] => Sodium [cytoplasm] + L-Asparagine [extracellular] + L-Homoserine [cytoplasm]
   Genes: SLC7A6
   Evidence: PMID 14770309, 14770310

194. Y+Lat2 Utilized Transport (r1850)
   Sodium [extracellular] + L-Asparagine [extracellular] + L-Homoserine [cytoplasm] => Sodium [cytoplasm] + L-Asparagine [cytoplasm] + L-Homoserine [extracellular]
   Genes: SLC7A6
   Evidence: PMID 14770309, 14770310

195. Y+Lat2 Utilized Transport (r1908)
   Sodium [extracellular] + L-Asparagine [cytoplasm] + L-Isoleucine [extracellular] => Sodium [cytoplasm] + L-Asparagine [extracellular] + L-Isoleucine [cytoplasm]
   Genes: SLC7A6
   Evidence: PMID 14770309, 14770310

196. Y+Lat2 Utilized Transport (r1851)
   Sodium [extracellular] + L-Asparagine [extracellular] + L-Isoleucine [cytoplasm] => Sodium [cytoplasm] + L-Asparagine [cytoplasm] + L-Isoleucine [extracellular]
   Genes: SLC7A6
   Evidence: PMID 14770309, 14770310

197. Amino Acid-Polyamine-Organocation (Apc) Tcdb:2.A.3.8.15 (r2003)
   L-Asparagine [cytoplasm] + L-Lysine [extracellular] => L-Asparagine [extracellular] + L-Lysine [cytoplasm]
   Genes: SLC7A9
   Evidence: PMID 14770309, 14770310

198. Y+Lat2 Utilized Transport (r1967)
   Sodium [extracellular] + L-Asparagine [extracellular] + L-Lysine [cytoplasm] => Sodium [cytoplasm] + L-Asparagine [cytoplasm] + L-Lysine [extracellular]
   Genes: SLC7A6
   Evidence: PMID 14770309, 14770310

199. Amino Acid-Polyamine-Organocation (Apc) Tcdb:2.A.3.8.15 (r2035)
   L-Asparagine [cytoplasm] + Ornithine [extracellular] => Ornithine [cytoplasm] + L-Asparagine [extracellular]
   Genes: SLC7A9
   Evidence: PMID 14770309, 14770310

200. Y+Lat2 Utilized Transport (r1969)
   Sodium [extracellular] + Ornithine [cytoplasm] + L-Asparagine [extracellular] => Sodium [cytoplasm] + L-Asparagine [cytoplasm] + Ornithine [extracellular]
   Genes: SLC7A6
   Evidence: PMID 14770309, 14770310

201. Amino Acid-Polyamine-Organocation (Apc) Tcdb:2.A.3.8.15 (r2051)
   L-Asparagine [cytoplasm] + L-Histidine [extracellular] => L-Asparagine [extracellular] + L-Histidine [cytoplasm]
   Genes: SLC7A9
   Evidence: PMID 14770309, 14770310

202. Y+Lat2 Utilized Transport (r1970)
   Sodium [extracellular] + L-Asparagine [extracellular] + L-Histidine [cytoplasm] => Sodium [cytoplasm] + L-Asparagine [cytoplasm] + L-Histidine [extracellular]
   Genes: SLC7A6
   Evidence: PMID 14770309, 14770310

203. Amino Acid-Polyamine-Organocation (Apc) Tcdb:2.A.3.8.15 (r2067)
   L-Asparagine [cytoplasm] + L-Citrulline [extracellular] => L-Asparagine [extracellular] + L-Citrulline [cytoplasm]
   Genes: SLC7A9
   Evidence: PMID 14770309, 14770310

204. Y+Lat2 Utilized Transport (r1971)
   Sodium [extracellular] + L-Asparagine [extracellular] + L-Citrulline [cytoplasm] => Sodium [cytoplasm] + L-Asparagine [cytoplasm] + L-Citrulline [extracellular]
   Genes: SLC7A6
   Evidence: PMID 14770309, 14770310

205. Major Facilitator (Mfs) Tcdb:2.A.1.44.1 (r2532)
   L-Asparagine [extracellular] <=> L-Asparagine [cytoplasm]
   Genes: SLC43A1
   Evidence: PMID 10049700, 10574970, 11389679, 11557028, 11564694, 12824232, 12930836, 14574404, 16288981, 911815

206. Y+Lat2 Utilized Transport (r1671)
   L-Citrulline [cytoplasm] + L-Histidine [extracellular] <=> L-Histidine [cytoplasm] + L-Citrulline [extracellular]
   Genes: SLC7A6
   Evidence: PMID 14770309, 14770310

207. Amino Acid-Polyamine-Organocation (Apc) Tcdb:2.A.3.8.15 (r2056)
   Glycine [cytoplasm] + L-Citrulline [extracellular] => Glycine [extracellular] + L-Citrulline [cytoplasm]
   Genes: SLC7A9
   Evidence: PMID 14770309, 14770310

208. Y+Lat2 Utilized Transport (r1916)
   Sodium [extracellular] + Glycine [extracellular] + L-Citrulline [cytoplasm] => Sodium [cytoplasm] + Glycine [cytoplasm] + L-Citrulline [extracellular]
   Genes: SLC7A6
   Evidence: PMID 14770309, 14770310

209. Amino Acid-Polyamine-Organocation (Apc) Tcdb:2.A.3.8.15 (r2058)
   L-Glutamine [cytoplasm] + L-Citrulline [extracellular] => L-Glutamine [extracellular] + L-Citrulline [cytoplasm]
   Genes: SLC7A9
   Evidence: PMID 14770309, 14770310

210. Y+Lat2 Utilized Transport (r1926)
   Sodium [extracellular] + L-Glutamine [extracellular] + L-Citrulline [cytoplasm] => Sodium [cytoplasm] + L-Glutamine [cytoplasm] + L-Citrulline [extracellular]
   Genes: SLC7A6
   Evidence: PMID 14770309, 14770310

211. Amino Acid-Polyamine-Organocation (Apc) Tcdb:2.A.3.8.15 (r2059)
   L-Serine [cytoplasm] + L-Citrulline [extracellular] => L-Serine [extracellular] + L-Citrulline [cytoplasm]
   Genes: SLC7A9
   Evidence: PMID 14770309, 14770310

212. Y+Lat2 Utilized Transport (r1931)
   Sodium [extracellular] + L-Serine [extracellular] + L-Citrulline [cytoplasm] => Sodium [cytoplasm] + L-Serine [cytoplasm] + L-Citrulline [extracellular]
   Genes: SLC7A6
   Evidence: PMID 14770309, 14770310

213. Amino Acid-Polyamine-Organocation (Apc) Tcdb:2.A.3.8.15 (r2060)
   L-Methionine [cytoplasm] + L-Citrulline [extracellular] => L-Citrulline [cytoplasm] + L-Methionine [extracellular]
   Genes: SLC7A9
   Evidence: PMID 14770309, 14770310

214. Y+Lat2 Utilized Transport (r1936)
   Sodium [extracellular] + L-Citrulline [cytoplasm] + L-Methionine [extracellular] => Sodium [cytoplasm] + L-Methionine [cytoplasm] + L-Citrulline [extracellular]
   Genes: SLC7A6
   Evidence: PMID 14770309, 14770310

215. Amino Acid-Polyamine-Organocation (Apc) Tcdb:2.A.3.8.15 (r2061)
   L-Tryptophan [cytoplasm] + L-Citrulline [extracellular] => L-Citrulline [cytoplasm] + L-Tryptophan [extracellular]
   Genes: SLC7A9
   Evidence: PMID 14770309, 14770310

216. Y+Lat2 Utilized Transport (r1941)
   Sodium [extracellular] + L-Citrulline [cytoplasm] + L-Tryptophan [extracellular] => Sodium [cytoplasm] + L-Tryptophan [cytoplasm] + L-Citrulline [extracellular]
   Genes: SLC7A6
   Evidence: PMID 14770309, 14770310

217. Amino Acid-Polyamine-Organocation (Apc) Tcdb:2.A.3.8.15 (r2062)
   L-Phenylalanine [cytoplasm] + L-Citrulline [extracellular] => L-Citrulline [cytoplasm] + L-Phenylalanine [extracellular]
   Genes: SLC7A9
   Evidence: PMID 14770309, 14770310

218. Y+Lat2 Utilized Transport (r1946)
   Sodium [extracellular] + L-Citrulline [cytoplasm] + L-Phenylalanine [extracellular] => Sodium [cytoplasm] + L-Phenylalanine [cytoplasm] + L-Citrulline [extracellular]
   Genes: SLC7A6
   Evidence: PMID 14770309, 14770310

219. Amino Acid-Polyamine-Organocation (Apc) Tcdb:2.A.3.8.15 (r2063)
   L-Tyrosine [cytoplasm] + L-Citrulline [extracellular] => L-Citrulline [cytoplasm] + L-Tyrosine [extracellular]
   Genes: SLC7A9
   Evidence: PMID 14770309, 14770310

220. Y+Lat2 Utilized Transport (r1951)
   Sodium [extracellular] + L-Citrulline [cytoplasm] + L-Tyrosine [extracellular] => Sodium [cytoplasm] + L-Tyrosine [cytoplasm] + L-Citrulline [extracellular]
   Genes: SLC7A6
   Evidence: PMID 14770309, 14770310

221. Amino Acid-Polyamine-Organocation (Apc) Tcdb:2.A.3.8.15 (r2064)
   L-Cysteine [cytoplasm] + L-Citrulline [extracellular] => L-Cysteine [extracellular] + L-Citrulline [cytoplasm]
   Genes: SLC7A9
   Evidence: PMID 14770309, 14770310

222. Y+Lat2 Utilized Transport (r1956)
   Sodium [extracellular] + L-Cysteine [extracellular] + L-Citrulline [cytoplasm] => Sodium [cytoplasm] + L-Cysteine [cytoplasm] + L-Citrulline [extracellular]
   Genes: SLC7A6
   Evidence: PMID 14770309, 14770310

223. Amino Acid-Polyamine-Organocation (Apc) Tcdb:2.A.3.8.15 (r2065)
   L-Leucine [cytoplasm] + L-Citrulline [extracellular] => L-Citrulline [cytoplasm] + L-Leucine [extracellular]
   Genes: SLC7A9
   Evidence: PMID 14770309, 14770310

224. Y+Lat2 Utilized Transport (r1961)
   Sodium [extracellular] + L-Citrulline [cytoplasm] + L-Leucine [extracellular] => Sodium [cytoplasm] + L-Leucine [cytoplasm] + L-Citrulline [extracellular]
   Genes: SLC7A6
   Evidence: PMID 14770309, 14770310

225. Amino Acid-Polyamine-Organocation (Apc) Tcdb:2.A.3.8.15 (r2066)
   L-Proline [cytoplasm] + L-Citrulline [extracellular] => L-Citrulline [cytoplasm] + L-Proline [extracellular]
   Genes: SLC7A9
   Evidence: PMID 14770309, 14770310

226. Y+Lat2 Utilized Transport (r1966)
   Sodium [extracellular] + L-Citrulline [cytoplasm] + L-Proline [extracellular] => Sodium [cytoplasm] + L-Proline [cytoplasm] + L-Citrulline [extracellular]
   Genes: SLC7A6
   Evidence: PMID 14770309, 14770310

227. Amino Acid-Polyamine-Organocation (Apc) Tcdb:2.A.3.8.15 (r2068)
   L-Valine [cytoplasm] + L-Citrulline [extracellular] => L-Citrulline [cytoplasm] + L-Valine [extracellular]
   Genes: SLC7A9
   Evidence: PMID 14770309, 14770310

228. Y+Lat2 Utilized Transport (r1976)
   Sodium [extracellular] + L-Citrulline [cytoplasm] + L-Valine [extracellular] => Sodium [cytoplasm] + L-Valine [cytoplasm] + L-Citrulline [extracellular]
   Genes: SLC7A6
   Evidence: PMID 14770309, 14770310

229. Amino Acid-Polyamine-Organocation (Apc) Tcdb:2.A.3.8.15 (r2069)
   L-Threonine [cytoplasm] + L-Citrulline [extracellular] => L-Threonine [extracellular] + L-Citrulline [cytoplasm]
   Genes: SLC7A9
   Evidence: PMID 14770309, 14770310

230. Y+Lat2 Utilized Transport (r1981)
   Sodium [extracellular] + L-Threonine [extracellular] + L-Citrulline [cytoplasm] => Sodium [cytoplasm] + L-Threonine [cytoplasm] + L-Citrulline [extracellular]
   Genes: SLC7A6
   Evidence: PMID 14770309, 14770310

231. Amino Acid-Polyamine-Organocation (Apc) Tcdb:2.A.3.8.15 (r2071)
   L-Isoleucine [cytoplasm] + L-Citrulline [extracellular] => L-Citrulline [cytoplasm] + L-Isoleucine [extracellular]
   Genes: SLC7A9
   Evidence: PMID 14770309, 14770310

232. Y+Lat2 Utilized Transport (r1986)
   Sodium [extracellular] + L-Citrulline [cytoplasm] + L-Homoserine [extracellular] => Sodium [cytoplasm] + L-Homoserine [cytoplasm] + L-Citrulline [extracellular]
   Genes: SLC7A6
   Evidence: PMID 14770309, 14770310

233. Amino Acid-Polyamine-Organocation (Apc) Tcdb:2.A.3.8.1 (r1556)
   Glycine [extracellular] + L-Homoserine [cytoplasm] <=> Glycine [cytoplasm] + L-Homoserine [extracellular]
   Genes: SLC7A5
   Evidence: PMID 14770309, 14770310

234. L-Cysteine/Glycine Reversible Exchanger (CYSGLYexR)
   L-Cysteine [cytoplasm] + Glycine [extracellular] <=> L-Cysteine [extracellular] + Glycine [cytoplasm]
   Genes: (SLC3A2 and SLC7A8) or (SLC3A2 and SLC7A8) or (SLC7A10 and SLC3A2)
   Evidence: PMID 10734121, 10863037, 14770310
   Note: Merged CYSGLYexR and CYSGLYex - (May 2011) IT

235. L-Cysteine/L-Glutamine Na-Dependent Exchange (Cys-L In) (CYSGLNNaEx)
   Sodium [extracellular] + L-Cysteine [extracellular] + L-Glutamine [cytoplasm] => Sodium [cytoplasm] + L-Cysteine [cytoplasm] + L-Glutamine [extracellular]
   Genes: SLC1A5
   Evidence: PMID 14530974
   Note: SAB see Kanai and Hediger 2004 (2003), PMID 14530974

236. Transport of L-Cysteine  via Diffusion (CYStec)
   L-Cysteine [extracellular] <=> L-Cysteine [cytoplasm]
   Genes: SLC43A2
   Evidence: PMID 14624363, 15659399

237. L-Cysteine/L-Glutamine Na-Dependent Exchange (Gln-L In) (GLNCYSNaEx)
   Sodium [extracellular] + L-Cysteine [cytoplasm] + L-Glutamine [extracellular] => Sodium [cytoplasm] + L-Cysteine [extracellular] + L-Glutamine [cytoplasm]
   Genes: SLC1A5
   Evidence: PMID 14530974
   Note: SAB see Kanai and Hediger 2004 (2003), PMID 14530974

238. L-Serine/L-Cysteine Na-Dependent Exchange (Cys-L In) (CYSSERNaEx)
   Sodium [extracellular] + L-Cysteine [extracellular] + L-Serine [cytoplasm] => Sodium [cytoplasm] + L-Cysteine [cytoplasm] + L-Serine [extracellular]
   Genes: SLC1A4 or SLC1A5
   Evidence: PMID 14530974
   Note: SAB see Kanai and Hediger 2004 (2003), PMID 14530974

239. L-Serine/L-Cysteine Na-Dependent Exchange (Ser-L In) (SERCYSNaEx)
   Sodium [extracellular] + L-Cysteine [cytoplasm] + L-Serine [extracellular] => Sodium [cytoplasm] + L-Cysteine [extracellular] + L-Serine [cytoplasm]
   Genes: SLC1A4 or SLC1A5
   Evidence: PMID 14530974
   Note: SAB see Kanai and Hediger 2004 (2003), PMID 14530974

240. Transport of L-Cysteine   via Sodium Symport, Reversible (CYSt4)
   Sodium [extracellular] + L-Cysteine [extracellular] => Sodium [cytoplasm] + L-Cysteine [cytoplasm]
   Genes: SLC6A14 or SLC38A2 or (SLC6A19 and CLTRN) or (SLC6A19 and ACE2)
   Evidence: PMID 11133652, 12719981

241. L-Cysteine/L-Threonine Na-Dependent Exchange (Thr-L In) (THRCYSNaEx)
   Sodium [extracellular] + L-Cysteine [cytoplasm] + L-Threonine [extracellular] => Sodium [cytoplasm] + L-Cysteine [extracellular] + L-Threonine [cytoplasm]
   Genes: SLC1A4 or SLC1A5
   Evidence: PMID 14530974
   Note: SAB see Kanai and Hediger 2004 (2003), PMID 14530974

242. L-Cysteine/L-Threonine Na-Dependent Exchange (Cys-L In) (CYSTHRNaEx)
   Sodium [extracellular] + L-Cysteine [extracellular] + L-Threonine [cytoplasm] => Sodium [cytoplasm] + L-Cysteine [cytoplasm] + L-Threonine [extracellular]
   Genes: SLC1A4 or SLC1A5
   Evidence: PMID 14530974
   Note: SAB see Kanai and Hediger 2004 (2003), PMID 14530974

243. Amino Acid-Polyamine-Organocation (Apc) Tcdb:2.A.3.8.1 (r1589)
   L-Cysteine [cytoplasm] + L-Serine [extracellular] <=> L-Cysteine [extracellular] + L-Serine [cytoplasm]
   Genes: SLC7A5
   Evidence: PMID 14770309, 14770310

244. Amino Acid-Polyamine-Organocation (Apc) Tcdb:2.A.3.8.1 (r1600)
   L-Cysteine [cytoplasm] + L-Methionine [extracellular] <=> L-Cysteine [extracellular] + L-Methionine [cytoplasm]
   Genes: SLC7A5
   Evidence: PMID 14770309, 14770310

245. Amino Acid-Polyamine-Organocation (Apc) Tcdb:2.A.3.8.1 (r1610)
   L-Cysteine [cytoplasm] + L-Tryptophan [extracellular] <=> L-Cysteine [extracellular] + L-Tryptophan [cytoplasm]
   Genes: SLC7A5
   Evidence: PMID 14770309, 14770310

246. Amino Acid-Polyamine-Organocation (Apc) Tcdb:2.A.3.8.1 (r1619)
   L-Cysteine [cytoplasm] + L-Phenylalanine [extracellular] <=> L-Cysteine [extracellular] + L-Phenylalanine [cytoplasm]
   Genes: SLC7A5
   Evidence: PMID 14770309, 14770310

247. Amino Acid-Polyamine-Organocation (Apc) Tcdb:2.A.3.8.1 (r1627)
   L-Cysteine [cytoplasm] + L-Tyrosine [extracellular] <=> L-Cysteine [extracellular] + L-Tyrosine [cytoplasm]
   Genes: SLC7A5
   Evidence: PMID 14770309, 14770310

248. Amino Acid-Polyamine-Organocation (Apc) Tcdb:2.A.3.8.1 (r1635)
   L-Cysteine [extracellular] + L-Leucine [cytoplasm] <=> L-Cysteine [cytoplasm] + L-Leucine [extracellular]
   Genes: SLC7A5
   Evidence: PMID 14770309, 14770310

249. Amino Acid-Polyamine-Organocation (Apc) Tcdb:2.A.3.8.1 (r1636)
   L-Cysteine [extracellular] + L-Proline [cytoplasm] <=> L-Cysteine [cytoplasm] + L-Proline [extracellular]
   Genes: SLC7A5
   Evidence: PMID 14770309, 14770310

250. Amino Acid-Polyamine-Organocation (Apc) Tcdb:2.A.3.8.1 (r1638)
   L-Cysteine [extracellular] + L-Valine [cytoplasm] <=> L-Cysteine [cytoplasm] + L-Valine [extracellular]
   Genes: SLC7A5
   Evidence: PMID 14770309, 14770310

251. Amino Acid-Polyamine-Organocation (Apc) Tcdb:2.A.3.8.1 (r1639)
   L-Cysteine [extracellular] + L-Threonine [cytoplasm] <=> L-Cysteine [cytoplasm] + L-Threonine [extracellular]
   Genes: SLC7A5
   Evidence: PMID 14770309, 14770310

252. Amino Acid-Polyamine-Organocation (Apc) Tcdb:2.A.3.8.1 (r1640)
   L-Cysteine [extracellular] + L-Homoserine [cytoplasm] <=> L-Cysteine [cytoplasm] + L-Homoserine [extracellular]
   Genes: SLC7A5
   Evidence: PMID 14770309, 14770310

253. Amino Acid-Polyamine-Organocation (Apc) Tcdb:2.A.3.8.1 (r1641)
   L-Cysteine [extracellular] + L-Isoleucine [cytoplasm] <=> L-Cysteine [cytoplasm] + L-Isoleucine [extracellular]
   Genes: SLC7A5
   Evidence: PMID 14770309, 14770310

254. Y+Lat2 Utilized Transport (r1679)
   Sodium [extracellular] + L-Cysteine [cytoplasm] + Glycine [extracellular] => Sodium [cytoplasm] + L-Cysteine [extracellular] + Glycine [cytoplasm]
   Genes: SLC7A6
   Evidence: PMID 14770309, 14770310

255. Y+Lat2 Utilized Transport (r1792)
   Sodium [extracellular] + L-Cysteine [extracellular] + Glycine [cytoplasm] => Sodium [cytoplasm] + L-Cysteine [cytoplasm] + Glycine [extracellular]
   Genes: SLC7A6
   Evidence: PMID 14770309, 14770310

256. Y+Lat2 Utilized Transport (r1739)
   Sodium [extracellular] + L-Cysteine [cytoplasm] + L-Methionine [extracellular] => Sodium [cytoplasm] + L-Cysteine [extracellular] + L-Methionine [cytoplasm]
   Genes: SLC7A6
   Evidence: PMID 14770309, 14770310

257. Y+Lat2 Utilized Transport (r1796)
   Sodium [extracellular] + L-Cysteine [extracellular] + L-Methionine [cytoplasm] => Sodium [cytoplasm] + L-Cysteine [cytoplasm] + L-Methionine [extracellular]
   Genes: SLC7A6
   Evidence: PMID 14770309, 14770310

258. Y+Lat2 Utilized Transport (r1754)
   Sodium [extracellular] + L-Cysteine [cytoplasm] + L-Tryptophan [extracellular] => Sodium [cytoplasm] + L-Cysteine [extracellular] + L-Tryptophan [cytoplasm]
   Genes: SLC7A6
   Evidence: PMID 14770309, 14770310

259. Y+Lat2 Utilized Transport (r1797)
   Sodium [extracellular] + L-Cysteine [extracellular] + L-Tryptophan [cytoplasm] => Sodium [cytoplasm] + L-Cysteine [cytoplasm] + L-Tryptophan [extracellular]
   Genes: SLC7A6
   Evidence: PMID 14770309, 14770310

260. Y+Lat2 Utilized Transport (r1769)
   Sodium [extracellular] + L-Cysteine [cytoplasm] + L-Phenylalanine [extracellular] => Sodium [cytoplasm] + L-Cysteine [extracellular] + L-Phenylalanine [cytoplasm]
   Genes: SLC7A6
   Evidence: PMID 14770309, 14770310

261. Y+Lat2 Utilized Transport (r1798)
   Sodium [extracellular] + L-Cysteine [extracellular] + L-Phenylalanine [cytoplasm] => Sodium [cytoplasm] + L-Cysteine [cytoplasm] + L-Phenylalanine [extracellular]
   Genes: SLC7A6
   Evidence: PMID 14770309, 14770310

262. Y+Lat2 Utilized Transport (r1784)
   Sodium [extracellular] + L-Cysteine [cytoplasm] + L-Tyrosine [extracellular] => Sodium [cytoplasm] + L-Cysteine [extracellular] + L-Tyrosine [cytoplasm]
   Genes: SLC7A6
   Evidence: PMID 14770309, 14770310

263. Y+Lat2 Utilized Transport (r1799)
   Sodium [extracellular] + L-Cysteine [extracellular] + L-Tyrosine [cytoplasm] => Sodium [cytoplasm] + L-Cysteine [cytoplasm] + L-Tyrosine [extracellular]
   Genes: SLC7A6
   Evidence: PMID 14770309, 14770310

264. Y+Lat2 Utilized Transport (r1815)
   Sodium [extracellular] + L-Cysteine [cytoplasm] + L-Leucine [extracellular] => Sodium [cytoplasm] + L-Cysteine [extracellular] + L-Leucine [cytoplasm]
   Genes: SLC7A6
   Evidence: PMID 14770309, 14770310

265. Y+Lat2 Utilized Transport (r1800)
   Sodium [extracellular] + L-Cysteine [extracellular] + L-Leucine [cytoplasm] => Sodium [cytoplasm] + L-Cysteine [cytoplasm] + L-Leucine [extracellular]
   Genes: SLC7A6
   Evidence: PMID 14770309, 14770310

266. Y+Lat2 Utilized Transport (r1830)
   Sodium [extracellular] + L-Cysteine [cytoplasm] + L-Proline [extracellular] => Sodium [cytoplasm] + L-Cysteine [extracellular] + L-Proline [cytoplasm]
   Genes: SLC7A6
   Evidence: PMID 14770309, 14770310

267. Y+Lat2 Utilized Transport (r1801)
   Sodium [extracellular] + L-Cysteine [extracellular] + L-Proline [cytoplasm] => Sodium [cytoplasm] + L-Cysteine [cytoplasm] + L-Proline [extracellular]
   Genes: SLC7A6
   Evidence: PMID 14770309, 14770310

268. Y+Lat2 Utilized Transport (r1860)
   Sodium [extracellular] + L-Cysteine [cytoplasm] + L-Valine [extracellular] => Sodium [cytoplasm] + L-Cysteine [extracellular] + L-Valine [cytoplasm]
   Genes: SLC7A6
   Evidence: PMID 14770309, 14770310

269. Y+Lat2 Utilized Transport (r1803)
   Sodium [extracellular] + L-Cysteine [extracellular] + L-Valine [cytoplasm] => Sodium [cytoplasm] + L-Cysteine [cytoplasm] + L-Valine [extracellular]
   Genes: SLC7A6
   Evidence: PMID 14770309, 14770310

270. Y+Lat2 Utilized Transport (r1890)
   Sodium [extracellular] + L-Cysteine [cytoplasm] + L-Homoserine [extracellular] => Sodium [cytoplasm] + L-Cysteine [extracellular] + L-Homoserine [cytoplasm]
   Genes: SLC7A6
   Evidence: PMID 14770309, 14770310

271. Y+Lat2 Utilized Transport (r1805)
   Sodium [extracellular] + L-Cysteine [extracellular] + L-Homoserine [cytoplasm] => Sodium [cytoplasm] + L-Cysteine [cytoplasm] + L-Homoserine [extracellular]
   Genes: SLC7A6
   Evidence: PMID 14770309, 14770310

272. Y+Lat2 Utilized Transport (r1905)
   Sodium [extracellular] + L-Cysteine [cytoplasm] + L-Isoleucine [extracellular] => Sodium [cytoplasm] + L-Cysteine [extracellular] + L-Isoleucine [cytoplasm]
   Genes: SLC7A6
   Evidence: PMID 14770309, 14770310

273. Y+Lat2 Utilized Transport (r1806)
   Sodium [extracellular] + L-Cysteine [extracellular] + L-Isoleucine [cytoplasm] => Sodium [cytoplasm] + L-Cysteine [cytoplasm] + L-Isoleucine [extracellular]
   Genes: SLC7A6
   Evidence: PMID 14770309, 14770310

274. Amino Acid-Polyamine-Organocation (Apc) Tcdb:2.A.3.8.15 (r2000)
   L-Cysteine [cytoplasm] + L-Lysine [extracellular] => L-Cysteine [extracellular] + L-Lysine [cytoplasm]
   Genes: SLC7A9
   Evidence: PMID 14770309, 14770310

275. Y+Lat2 Utilized Transport (r1952)
   Sodium [extracellular] + L-Cysteine [extracellular] + L-Lysine [cytoplasm] => Sodium [cytoplasm] + L-Cysteine [cytoplasm] + L-Lysine [extracellular]
   Genes: SLC7A6
   Evidence: PMID 14770309, 14770310

276. Amino Acid-Polyamine-Organocation (Apc) Tcdb:2.A.3.8.15 (r2032)
   L-Cysteine [cytoplasm] + Ornithine [extracellular] => Ornithine [cytoplasm] + L-Cysteine [extracellular]
   Genes: SLC7A9
   Evidence: PMID 14770309, 14770310

277. Y+Lat2 Utilized Transport (r1954)
   Sodium [extracellular] + Ornithine [cytoplasm] + L-Cysteine [extracellular] => Sodium [cytoplasm] + L-Cysteine [cytoplasm] + Ornithine [extracellular]
   Genes: SLC7A6
   Evidence: PMID 14770309, 14770310

278. Amino Acid-Polyamine-Organocation (Apc) Tcdb:2.A.3.8.15 (r2048)
   L-Cysteine [cytoplasm] + L-Histidine [extracellular] => L-Cysteine [extracellular] + L-Histidine [cytoplasm]
   Genes: SLC7A9
   Evidence: PMID 14770309, 14770310

279. Y+Lat2 Utilized Transport (r1955)
   Sodium [extracellular] + L-Cysteine [extracellular] + L-Histidine [cytoplasm] => Sodium [cytoplasm] + L-Cysteine [cytoplasm] + L-Histidine [extracellular]
   Genes: SLC7A6
   Evidence: PMID 14770309, 14770310

280. Transport of L-Cysteine with Symport of Sodium And Antiport of Proton by Snat5 Transporter (CYSSNAT5tc)
   Proton [cytoplasm] + Sodium [extracellular] + L-Cysteine [extracellular] <=> Proton [extracellular] + Sodium [cytoplasm] + L-Cysteine [cytoplasm]
   Genes: SLC38A5
   Evidence: PMID 12845534, 18195088

281. L-Histidine Transport in via Sodium Symport (HISt4)
   Sodium [extracellular] + L-Histidine [extracellular] => Sodium [cytoplasm] + L-Histidine [cytoplasm]
   Genes: SLC6A14 or SLC38A2
   Evidence: PMID 10747860, 10930503